A KEGG organism pathway
Organism: Rhizobium sp. K102 (Prokaryotes > Bacteria > Alphaproteobacteria > Rhizobium)
The steps and any description are KEGG's general ones. This genome's genes are matched to them by orthology.
Only part of this genome's gene assignments is listed here.

Reaction sequence 1:
1) Octanoyl-[acp] => [Lipoyl-carrier protein E2]-N6-octanoyl-L-lysine. Octanoyl-[acp] + Lipoyl-carrier protein E2 <=> [Lipoyl-carrier protein E2]-N6-octanoyl-L-lysine + Acyl-carrier protein (R12427, EC 2.3.1.181). Catalysed by lipoyl(octanoyl) transferase: lipB (MHI61_12335).
2) [Lipoyl-carrier protein E2]-N6-octanoyl-L-lysine => Enzyme N6-(dihydrolipoyl)lysine. [Lipoyl-carrier protein E2]-N6-octanoyl-L-lysine + [Fe-S] cluster scaffold protein carrying a [4Fe-4S]2+ cluster + 2 S-Adenosyl-L-methionine + 2 Reduced [2Fe-2S] ferredoxin + 8 H+ <=> Enzyme N6-(dihydrolipoyl)lysine + [Fe-S] cluster scaffold protein + 2 Hydrogen sulfide + 4 Fe2+ + 2 L-Methionine + 2 5'-Deoxyadenosine + 2 Oxidized [2Fe-2S] ferredoxin (R12423, EC 2.8.1.8). Catalysed by lipoyl synthase: lipA (MHI61_13605).
3) From the substrate of step 1: Octanoyl-[acp] => [Glycine cleavage system H]-N6-octanoyl-L-lysine. Octanoyl-[acp] + Glycine cleavage system H <=> [Glycine cleavage system H]-N6-octanoyl-L-lysine + Acyl-carrier protein (R12428, EC 2.3.1.181). Catalysed by lipoyl(octanoyl) transferase: lipB.
4) [Glycine cleavage system H]-N6-octanoyl-L-lysine => Dihydrolipoylprotein. [Glycine cleavage system H]-N6-octanoyl-L-lysine + [Fe-S] cluster scaffold protein carrying a [4Fe-4S]2+ cluster + 2 S-Adenosyl-L-methionine + 2 Reduced [2Fe-2S] ferredoxin + 8 H+ <=> Dihydrolipoylprotein + [Fe-S] cluster scaffold protein + 2 Hydrogen sulfide + 4 Fe2+ + 2 L-Methionine + 2 5'-Deoxyadenosine + 2 Oxidized [2Fe-2S] ferredoxin (R12424, EC 2.8.1.8). Catalysed by lipoyl synthase: lipA.

Reaction sequence 2 (genes listed for only part of it):
1) IMP => N6-(1,2-Dicarboxyethyl)-AMP. Reaction R01135.
2) N6-(1,2-Dicarboxyethyl)-AMP => AMP. N6-(1,2-Dicarboxyethyl)-AMP <=> Fumarate + AMP (R01083, EC 4.3.2.2). Catalysed by adenylosuccinate lyase: purB (MHI61_12095).
3) AMP => ADP. Reaction R00127 or R00333.
4) ADP => ATP. ATP + NDP <=> ADP + Nucleoside triphosphate (R00331, EC 2.7.4.6). Catalysed by nucleoside-diphosphate kinase: ndk (MHI61_16070).

Reaction sequence 3 (genes listed for only part of it):
1) Uroporphyrinogen III => Precorrin 2. 2 S-Adenosyl-L-methionine + Uroporphyrinogen III <=> 2 S-Adenosyl-L-homocysteine + Precorrin 2 (R03194, EC 2.1.1.107). Catalysed by uroporphyrin-III C-methyltransferase / precorrin-2 dehydrogenase / sirohydrochlorin ferrochelatase: cysG (MHI61_13490); uroporphyrin-III C-methyltransferase: cobA (MHI61_11100).
2) Precorrin 2 => Precorrin 3A. Reaction R03948.
3) Precorrin 3A => Precorrin 3B. Precorrin 3A + Oxygen + NADH + H+ <=> Precorrin 3B + NAD+ + H2O (R05217, EC 1.14.13.83). Catalysed by precorrin-3B synthase: cobG (MHI61_04865).
4) Precorrin 3B => Precorrin 4. Reaction R05180.
5) Precorrin 4 => Precorrin 5. S-Adenosyl-L-methionine + Precorrin 4 <=> S-Adenosyl-L-homocysteine + Precorrin 5 (R05181, EC 2.1.1.133). Catalysed by precorrin-4/cobalt-precorrin-4 C11-methyltransferase: cobM (MHI61_04835).
6) Precorrin 5 => Precorrin 6X. Precorrin 6X + Acetate + S-Adenosyl-L-homocysteine <=> Precorrin 5 + S-Adenosyl-L-methionine + H2O (R05219, EC 2.1.1.152). Catalysed by precorrin-6A synthase: cobF (MHI61_04870).
7) Precorrin 6X => Precorrin 6Y. Reaction R05150.
8) Precorrin 6Y => Precorrin 8X. 2 S-Adenosyl-L-methionine + Precorrin 6Y <=> 2 S-Adenosyl-L-homocysteine + Precorrin 8X + CO2 (R05149, EC 2.1.1.132). Catalysed by precorrin-6B C5,15-methyltransferase / cobalt-precorrin-6B C5,C15-methyltransferase: cbiE (MHI61_04840).
9) Precorrin 8X => Hydrogenobyrinate. Reaction R05177.
10) Hydrogenobyrinate => Hydrogenobyrinate a,c diamide. Hydrogenobyrinate + 2 L-Glutamine + 2 ATP + 2 H2O <=> Hydrogenobyrinate a,c diamide + 2 Orthophosphate + 2 L-Glutamate + 2 ADP (R05224, EC 6.3.5.9). Catalysed by cobyrinic acid a,c-diamide synthase: MHI61_11105.
11) Hydrogenobyrinate a,c diamide => Cob(II)yrinate a,c diamide. Hydrogenobyrinate a,c diamide + Cobalt ion + ATP + H2O <=> Cob(II)yrinate a,c diamide + Orthophosphate + ADP + H+ (R05227, EC 6.6.1.2). Catalysed by cobaltochelatase CobT: cobT (MHI61_25505).

Reaction sequence 4 (genes listed for only part of it):
1) L-Glutamate => L-Glutamyl-tRNA(Glu). tRNA(Glu) + L-Glutamate + ATP <=> L-Glutamyl-tRNA(Glu) + Diphosphate + AMP (R05578, EC 6.1.1.17). Catalysed by glutamyl-tRNA synthetase: gltX (MHI61_26260).
2) L-Glutamyl-tRNA(Glu) => (S)-4-Amino-5-oxopentanoate. Reaction R04109.
3) (S)-4-Amino-5-oxopentanoate => 5-Aminolevulinate. Reaction R02272.
4) 5-Aminolevulinate => Porphobilinogen. 2 5-Aminolevulinate <=> Porphobilinogen + 2 H2O (R00036, EC 4.2.1.24). Catalysed by porphobilinogen synthase: hemB (MHI61_15910).
5) Porphobilinogen => Hydroxymethylbilane. 4 Porphobilinogen + H2O <=> Hydroxymethylbilane + 4 Ammonia (R00084, EC 2.5.1.61). Catalysed by hydroxymethylbilane synthase: hemC (MHI61_25020).
6) Hydroxymethylbilane => Uroporphyrinogen III. Reaction R03165.
7) Uroporphyrinogen III => Coproporphyrinogen III. Reaction R03197.
8) Coproporphyrinogen III => Protoporphyrinogen IX. Coproporphyrinogen III + Oxygen <=> Protoporphyrinogen IX + 2 CO2 + 2 H2O (R03220, EC 1.3.3.3). Catalysed by coproporphyrinogen III oxidase: hemF (MHI61_08175). Alternatively: Coproporphyrinogen III + 2 S-Adenosyl-L-methionine <=> Protoporphyrinogen IX + 2 CO2 + 2 L-Methionine + 2 5'-Deoxyadenosine (R06895, EC 1.3.98.3). Catalysed by oxygen-independent coproporphyrinogen III oxidase: hemN (MHI61_01530), hemN (MHI61_01700).
9) Protoporphyrinogen IX => Protoporphyrin. Reaction R03222 or R09489 or R12605.
10) Protoporphyrin => Heme. Protoporphyrin + Fe2+ <=> Heme + 2 H+ (R00310, EC 4.98.1.1). Catalysed by protoporphyrin/coproporphyrin ferrochelatase: hemH (MHI61_26845).

Reaction sequence 5 (genes listed for only part of it):
1) L-Glutamyl-tRNA(Glu) => (S)-4-Amino-5-oxopentanoate. Reaction R04109.
2) (S)-4-Amino-5-oxopentanoate => 5-Aminolevulinate. Reaction R02272.
3) 5-Aminolevulinate => Porphobilinogen. Reaction R00036 (hemB), as in step 4 of reaction sequence 4.
4) Porphobilinogen => Hydroxymethylbilane. Reaction R00084 (hemC), as in step 5 of reaction sequence 4.
5) Hydroxymethylbilane => Uroporphyrinogen III. Reaction R03165.
6) Uroporphyrinogen III => Precorrin 2. Reaction R03194 (cysG, cobA), as in step 1 of reaction sequence 3.
7) Precorrin 2 => Sirohydrochlorin. Precorrin 2 + NAD+ <=> Sirohydrochlorin + NADH + H+ (R03947, EC 1.3.1.76). Catalysed by uroporphyrin-III C-methyltransferase / precorrin-2 dehydrogenase / sirohydrochlorin ferrochelatase: cysG.
8) Sirohydrochlorin => Siroheme. Siroheme + 2 H+ <=> Fe2+ + Sirohydrochlorin (R02864, EC 4.99.1.4). Catalysed by uroporphyrin-III C-methyltransferase / precorrin-2 dehydrogenase / sirohydrochlorin ferrochelatase: cysG.

Reaction sequence 6 (genes listed for only part of it):
1) UMP <=> UDP. ATP + UMP <=> ADP + UDP (R00158, EC 2.7.4.22). Catalysed by uridylate kinase: pyrH (MHI61_13735).
2) UDP <=> UTP. ATP + UDP <=> ADP + UTP (R00156, EC 2.7.4.6). Catalysed by nucleoside-diphosphate kinase: ndk.
3) UTP => CTP. Reaction R00571 or R00573.
4) CTP <=> CDP. ATP + CDP <=> ADP + CTP (R00570, EC 2.7.4.6). Catalysed by nucleoside-diphosphate kinase: ndk.

Further reactions:
Cobalt-precorrin 4 => Cobalt-precorrin 5A. Cobalt-precorrin 4 + S-Adenosyl-L-methionine <=> Cobalt-precorrin 5A + S-Adenosyl-L-homocysteine (R05810, EC 2.1.1.271). Catalysed by precorrin-4/cobalt-precorrin-4 C11-methyltransferase: cobM.
Cobalt-precorrin 5A => Cobalt-precorrin 5B. Cobalt-precorrin 5A + H2O <=> Cobalt-precorrin 5B + Acetaldehyde (R07772, EC 3.7.1.12). Catalysed by cobalt-precorrin 5A hydrolase: MHI61_11090.
Cobalt-dihydro-precorrin 6 => Cobalt-precorrin 7. Cobalt-dihydro-precorrin 6 + S-Adenosyl-L-methionine <=> Cobalt-precorrin 7 + S-Adenosyl-L-homocysteine + CO2 (R07774, EC 2.1.1.196). Catalysed by precorrin-6B C5,15-methyltransferase / cobalt-precorrin-6B C5,C15-methyltransferase: cbiE.
Cobalt-precorrin 7 => Cobalt-precorrin 8. Cobalt-precorrin 7 + S-Adenosyl-L-methionine <=> Cobalt-precorrin 8 + S-Adenosyl-L-homocysteine (R07775, EC 2.1.1.289). Catalysed by precorrin-6B C5,15-methyltransferase / cobalt-precorrin-6B C5,C15-methyltransferase: cbiE.
Cobyrinate => Cob(II)yrinate a,c diamide. Cobyrinate + 2 L-Glutamine + 2 ATP + 2 H2O <=> Cob(II)yrinate a,c diamide + 2 L-Glutamate + 2 ADP + 2 Orthophosphate (R05815, EC 6.3.5.11). Catalysed by cobyrinic acid a,c-diamide synthase: MHI61_11105.
Malonyl-[acp] methyl ester => 3-Ketoglutaryl-[acp] methyl ester. Malonyl-[acp] methyl ester + Malonyl-[acyl-carrier protein] <=> 3-Ketoglutaryl-[acp] methyl ester + CO2 + Acyl-carrier protein (R10115, EC 2.3.1.179). Catalysed by 3-oxoacyl-[acyl-carrier-protein] synthase II: fabF (MHI61_16170).
Enoylglutaryl-[acp] methyl ester => Glutaryl-[acp] methyl ester. Enoylglutaryl-[acp] methyl ester + NADPH + H+ <=> Glutaryl-[acp] methyl ester + NADP+ (R10118, EC 1.3.1.10). Catalysed by enoyl-[acyl-carrier protein] reductase I: fabI (MHI61_18910), fabI (MHI61_23215).
Glutaryl-[acp] methyl ester => 3-Ketopimeloyl-[acp] methyl ester. Glutaryl-[acp] methyl ester + Malonyl-[acyl-carrier protein] <=> 3-Ketopimeloyl-[acp] methyl ester + CO2 + Acyl-carrier protein (R10119, EC 2.3.1.179). Catalysed by 3-oxoacyl-[acyl-carrier-protein] synthase II: fabF.
Enoylpimeloyl-[acp] methyl ester => Pimeloyl-[acyl-carrier protein] methyl ester. Enoylpimeloyl-[acp] methyl ester + NADPH + H+ <=> Pimeloyl-[acyl-carrier protein] methyl ester + NADP+ (R10122, EC 1.3.1.10). Catalysed by enoyl-[acyl-carrier protein] reductase I: fabI.
GTP => 2,5-Diamino-6-(5-phospho-D-ribosylamino)pyrimidin-4(3H)-one. GTP + 4 H2O <=> Formate + 2,5-Diamino-6-(5-phospho-D-ribosylamino)pyrimidin-4(3H)-one + 2 Orthophosphate (R00425, EC 3.5.4.25). Catalysed by 3,4-dihydroxy 2-butanone 4-phosphate synthase / GTP cyclohydrolase II: ribB (MHI61_18930).
2,5-Diamino-6-(5-phospho-D-ribosylamino)pyrimidin-4(3H)-one => 5-Amino-6-(5'-phosphoribosylamino)uracil. 2,5-Diamino-6-(5-phospho-D-ribosylamino)pyrimidin-4(3H)-one + H2O <=> 5-Amino-6-(5'-phosphoribosylamino)uracil + Ammonia (R03459, EC 3.5.4.26). Catalysed by diaminohydroxyphosphoribosylaminopyrimidine deaminase / 5-amino-6-(5-phosphoribosylamino)uracil reductase: ribD (MHI61_15880).
5-Amino-6-(5'-phosphoribosylamino)uracil => 5-Amino-6-(5'-phospho-D-ribitylamino)uracil. 5-Amino-6-(5'-phospho-D-ribitylamino)uracil + NADP+ <=> 5-Amino-6-(5'-phosphoribosylamino)uracil + NADPH + H+ (R03458, EC 1.1.1.193). Catalysed by diaminohydroxyphosphoribosylaminopyrimidine deaminase / 5-amino-6-(5-phosphoribosylamino)uracil reductase: ribD.
D-Ribulose 5-phosphate => L-3,4-Dihydroxybutan-2-one 4-phosphate. D-Ribulose 5-phosphate <=> L-3,4-Dihydroxybutan-2-one 4-phosphate + Formate (R07281, EC 4.1.99.12). Catalysed by 3,4-dihydroxy 2-butanone 4-phosphate synthase / GTP cyclohydrolase II: ribB.
1-Deoxy-D-xylulose 5-phosphate + Iminoglycine + Thiocarboxy-[sulfur-carrier protein] => 2-[(2R,5Z)-2-Carboxy-4-methylthiazol-5(2H)-ylidene]ethyl phosphate. 1-Deoxy-D-xylulose 5-phosphate + Iminoglycine + Thiocarboxy-[sulfur-carrier protein] <=> 2-[(2R,5Z)-2-Carboxy-4-methylthiazol-5(2H)-ylidene]ethyl phosphate + Sulfur-carrier protein + 2 H2O (R10247, EC 2.8.1.10). Catalysed by thiazole synthase: MHI61_02815.
Aminoimidazole ribotide => 4-Amino-2-methyl-5-(phosphooxymethyl)pyrimidine. Aminoimidazole ribotide + S-Adenosyl-L-methionine <=> 4-Amino-2-methyl-5-(phosphooxymethyl)pyrimidine + 5'-Deoxyadenosine + L-Methionine + Formate + CO (R03472, EC 4.1.99.17). Catalysed by phosphomethylpyrimidine synthase: thiC (MHI61_02800).
4-Hydroxybenzoate + all-trans-Polyprenyl diphosphate => 4-Hydroxy-3-polyprenylbenzoate. all-trans-Polyprenyl diphosphate + 4-Hydroxybenzoate <=> 4-Hydroxy-3-polyprenylbenzoate + Diphosphate (R05000, EC 2.5.1.39). Catalysed by 4-hydroxybenzoate polyprenyltransferase: ubiA (MHI61_19120).
2-Polyprenyl-6-hydroxyphenol => 2-Polyprenyl-6-methoxyphenol. 2-Polyprenyl-6-hydroxyphenol + S-Adenosyl-L-methionine <=> 2-Polyprenyl-6-methoxyphenol + S-Adenosyl-L-homocysteine (R08769, EC 2.1.1.222). Catalysed by 2-polyprenyl-6-hydroxyphenyl methylase / 3-demethylubiquinone-9 3-methyltransferase: ubiG (MHI61_25825).
3-Demethylubiquinol => Ubiquinol. S-Adenosyl-L-methionine + 3-Demethylubiquinol <=> S-Adenosyl-L-homocysteine + Ubiquinol (R12657, EC 2.1.1.64). Catalysed by 2-polyprenyl-6-hydroxyphenyl methylase / 3-demethylubiquinone-9 3-methyltransferase: ubiG.
Cob(II)yrinate a,c diamide => Adenosyl cobyrinate a,c diamide. 2 ATP + 2 Cob(II)yrinate a,c diamide + [Reduced NADPH---hemoprotein reductase] <=> 2 Triphosphate + 2 Adenosyl cobyrinate a,c diamide + [Oxidized NADPH---hemoprotein reductase] (R12184, EC 2.5.1.17). Catalysed by cob(I)alamin adenosyltransferase: cobO (MHI61_11080).
Adenosyl cobinamide => Adenosyl cobinamide phosphate. Adenosyl cobinamide + ATP <=> Adenosyl cobinamide phosphate + ADP (R05221, EC 2.7.1.156). Catalysed by adenosylcobinamide kinase / adenosylcobinamide-phosphate guanylyltransferase: cobU (MHI61_11065).
Adenosyl cobinamide => Adenosyl cobinamide phosphate. Adenosyl cobinamide + GTP <=> Adenosyl cobinamide phosphate + GDP (R06558, EC 2.7.1.156). Catalysed by adenosylcobinamide kinase / adenosylcobinamide-phosphate guanylyltransferase: cobU.
Adenosyl cobinamide phosphate => Adenosine-GDP-cobinamide. Adenosyl cobinamide phosphate + GTP <=> Adenosine-GDP-cobinamide + Diphosphate (R05222, EC 2.7.7.62). Catalysed by adenosylcobinamide kinase / adenosylcobinamide-phosphate guanylyltransferase: cobU.
Dimethylbenzimidazole => N1-(5-Phospho-alpha-D-ribosyl)-5,6-dimethylbenzimidazole. Nicotinate D-ribonucleotide + Dimethylbenzimidazole <=> Nicotinate + N1-(5-Phospho-alpha-D-ribosyl)-5,6-dimethylbenzimidazole + H+ (R04148, EC 2.4.2.21). Catalysed by nicotinate-nucleotide--dimethylbenzimidazole phosphoribosyltransferase: cobT (MHI61_11295).
Coproporphyrin III => Fe-coproporphyrin III. Fe-coproporphyrin III + 2 H+ <=> Coproporphyrin III + Fe2+ (R11329, EC 4.99.1.9). Catalysed by protoporphyrin/coproporphyrin ferrochelatase: hemH.
Quinolinate => Nicotinate D-ribonucleotide. Nicotinate D-ribonucleotide + Diphosphate + CO2 <=> Quinolinate + 5-Phospho-alpha-D-ribose 1-diphosphate (R03348, EC 2.4.2.19). Catalysed by nicotinate-nucleotide pyrophosphorylase (carboxylating): nadC (MHI61_04785).
Glycine => 5-Aminolevulinate. Succinyl-CoA + Glycine <=> 5-Aminolevulinate + CoA + CO2 (R00830, EC 2.3.1.37). Catalysed by 5-aminolevulinate synthase: hemA (MHI61_25340).
7,8-Dihydroneopterin => 6-(Hydroxymethyl)-7,8-dihydropterin. 7,8-Dihydroneopterin <=> Glycolaldehyde + 6-(Hydroxymethyl)-7,8-dihydropterin (R03504, EC 4.1.2.25). Catalysed by 7,8-dihydroneopterin aldolase/epimerase/oxygenase: folB (MHI61_11850).
6-(Hydroxymethyl)-7,8-dihydropterin => Dihydropteroate. 6-(Hydroxymethyl)-7,8-dihydropterin + 4-Aminobenzoate <=> Dihydropteroate + H2O (R03066, EC 2.5.1.15). Catalysed by dihydropteroate synthase: folP (MHI61_11845).
6-Hydroxymethyl-7,8-dihydropterin diphosphate => Dihydropteroate. 6-Hydroxymethyl-7,8-dihydropterin diphosphate + 4-Aminobenzoate <=> Diphosphate + Dihydropteroate (R03067, EC 2.5.1.15). Catalysed by dihydropteroate synthase: folP.
D-Glucose 1-phosphate => UDP-glucose. UTP + D-Glucose 1-phosphate <=> Diphosphate + UDP-glucose (R00289, EC 2.7.7.9). Catalysed by UTP--glucose-1-phosphate uridylyltransferase: galU (MHI61_26820).
L-Gulonate => L-Gulono-1,4-lactone. L-Gulono-1,4-lactone + H2O <=> L-Gulonate (R02933, EC 3.1.1.17). Catalysed by gluconolactonase: MHI61_31875, MHI61_32515.
O-Phospho-4-hydroxy-L-threonine => 2-Amino-3-oxo-4-phosphonooxybutyrate. O-Phospho-4-hydroxy-L-threonine + NAD+ <=> 2-Amino-3-oxo-4-phosphonooxybutyrate + NADH + H+ (R05681, EC 1.1.1.262). Catalysed by 4-hydroxythreonine-4-phosphate dehydrogenase: pdxA (MHI61_06205).
2-Amino-3-oxo-4-phosphonooxybutyrate => 3-Amino-2-oxopropyl phosphate. 2-Amino-3-oxo-4-phosphonooxybutyrate <=> 3-Amino-2-oxopropyl phosphate + CO2 (R07406, EC 1.1.1.262). Catalysed by 4-hydroxythreonine-4-phosphate dehydrogenase: pdxA.
Pantetheine 4'-phosphate => Dephospho-CoA. ATP + Pantetheine 4'-phosphate <=> Diphosphate + Dephospho-CoA (R03035, EC 2.7.7.3). Catalysed by pantetheine-phosphate adenylyltransferase: coaD (MHI61_12935).
L-Glutamine => Carbamoyl phosphate. 2 ATP + L-Glutamine + HCO3- + H2O <=> 2 ADP + Orthophosphate + L-Glutamate + Carbamoyl phosphate (R00575, EC 6.3.5.5). Catalysed by carbamoyl-phosphate synthase small subunit: carA (MHI61_08625).
Orotidine 5'-phosphate => UMP. Orotidine 5'-phosphate <=> UMP + CO2 (R00965, EC 4.1.1.23). Catalysed by orotidine-5'-phosphate decarboxylase: pyrF (MHI61_22135).
Iminoaspartate => Quinolinate. Quinolinate + 2 H2O + Orthophosphate <=> Iminoaspartate + Glycerone phosphate (R04292, EC 2.5.1.72). Catalysed by quinolinate synthase: nadA (MHI61_04795).
(R)-Pantoate + beta-Alanine => Pantothenate. ATP + (R)-Pantoate + beta-Alanine <=> AMP + Diphosphate + Pantothenate (R02473, EC 6.3.2.1). Catalysed by pantoate--beta-alanine ligase: panC (MHI61_29220).
Pantothenate => D-4'-Phosphopantothenate. ATP + Pantothenate <=> ADP + D-4'-Phosphopantothenate (R03018, EC 2.7.1.33). Catalysed by type I pantothenate kinase: coaA (MHI61_23615).
GTP => (8S)-3',8-Cyclo-7,8-dihydroguanosine 5'-triphosphate. GTP + S-Adenosyl-L-methionine + Reduced acceptor <=> (8S)-3',8-Cyclo-7,8-dihydroguanosine 5'-triphosphate + 5'-Deoxyadenosine + L-Methionine + Acceptor (R09394, EC 4.1.99.22). Catalysed by GTP 3',8-cyclase: moaA (MHI61_11580).
(8S)-3',8-Cyclo-7,8-dihydroguanosine 5'-triphosphate => Precursor Z. (8S)-3',8-Cyclo-7,8-dihydroguanosine 5'-triphosphate + H2O <=> Precursor Z + Diphosphate (R11372, EC 4.6.1.17). Catalysed by cyclic pyranopterin monophosphate synthase: moaC (MHI61_12690).
Molybdopterin => Adenylated molybdopterin. ATP + Molybdopterin <=> Diphosphate + Adenylated molybdopterin (R09726, EC 2.7.7.75). Catalysed by molybdopterin adenylyltransferase: moaB (MHI61_19235).
5,10-Methylenetetrahydrofolate <=> 5,10-Methenyltetrahydrofolate. 5,10-Methylenetetrahydrofolate + NADP+ <=> 5,10-Methenyltetrahydrofolate + NADPH (R01220, EC 1.5.1.5). Catalysed by methylenetetrahydrofolate dehydrogenase (NADP+) / methenyltetrahydrofolate cyclohydrolase: folD (MHI61_20075).
5,10-Methenyltetrahydrofolate <=> 10-Formyltetrahydrofolate. 5,10-Methenyltetrahydrofolate + H2O <=> 10-Formyltetrahydrofolate + H+ (R01655, EC 3.5.4.9). Catalysed by methylenetetrahydrofolate dehydrogenase (NADP+) / methenyltetrahydrofolate cyclohydrolase: folD.
gamma-L-Glutamyl-L-cysteine => Glutathione. ATP + gamma-L-Glutamyl-L-cysteine + Glycine <=> ADP + Orthophosphate + Glutathione (R00497, EC 6.3.2.3). Catalysed by glutathione synthase: gshB (MHI61_22095).
GTP => 7,8-Dihydroneopterin 3'-triphosphate. GTP + H2O <=> 7,8-Dihydroneopterin 3'-triphosphate + Formate (R00424, EC 3.5.4.16). Catalysed by GTP cyclohydrolase IA: folE (MHI61_12550).
7,8-Dihydroneopterin 3'-triphosphate => 6-Pyruvoyltetrahydropterin. 7,8-Dihydroneopterin 3'-triphosphate <=> 6-Pyruvoyltetrahydropterin + Triphosphate (R04286, EC 4.2.3.12). Catalysed by 6-pyruvoyltetrahydropterin/6-carboxytetrahydropterin synthase: queD (MHI61_25980).
5-(2-Hydroxyethyl)-4-methylthiazole => 4-Methyl-5-(2-phosphooxyethyl)thiazole. ATP + 5-(2-Hydroxyethyl)-4-methylthiazole <=> ADP + 4-Methyl-5-(2-phosphooxyethyl)thiazole (R04448, EC 2.7.1.50). Catalysed by hydroxyethylthiazole kinase: thiM (MHI61_04160).
Enzyme N6-(dihydrolipoyl)lysine <=> Enzyme N6-(lipoyl)lysine. Enzyme N6-(dihydrolipoyl)lysine + NAD+ <=> Enzyme N6-(lipoyl)lysine + NADH + H+ (R07618, EC 1.8.1.4). Catalysed by dihydrolipoyl dehydrogenase: lpdA (MHI61_13620), lpdA (MHI61_25145), lpdA (MHI61_30805).
Pyridoxal <=> Pyridoxal phosphate. ATP + Pyridoxal <=> ADP + Pyridoxal phosphate (R00174, EC 2.7.1.35). Catalysed by pyridoxine kinase: pdxY (MHI61_23935).
Nicotinamide => Nicotinate. Nicotinamide + H2O <=> Nicotinate + Ammonia (R01268, EC 3.5.1.19). Catalysed by nicotinamidase/pyrazinamidase: pncA (MHI61_09285).
Nicotinate => Nicotinate D-ribonucleotide. Nicotinate D-ribonucleotide + Diphosphate + ADP + Orthophosphate <=> Nicotinate + 5-Phospho-alpha-D-ribose 1-diphosphate + ATP + H2O + H+ (R01724, EC 6.3.4.21). Catalysed by nicotinate phosphoribosyltransferase: pncB (MHI61_22850).
Cob(I)alamin => Cobamide coenzyme. ATP + Cob(I)alamin <=> Triphosphate + Cobamide coenzyme (R01492, EC 2.5.1.17). Catalysed by cob(I)alamin adenosyltransferase: cobO.
Pyridoxine <=> Pyridoxine phosphate. ATP + Pyridoxine <=> ADP + Pyridoxine phosphate (R01909, EC 2.7.1.35). Catalysed by pyridoxine kinase: pdxY.
Reduced FMN => Dimethylbenzimidazole. Reduced FMN + Oxygen <=> Dimethylbenzimidazole + D-Erythrose 4-phosphate + H2O (R09083, EC 1.13.11.79). Catalysed by 5,6-dimethylbenzimidazole synthase: bluB (MHI61_11730).

Other genes on the map:
folK (MHI61_11855): 2-amino-4-hydroxy-6-hydroxymethyldihydropteridine diphosphokinase [K00950; EC 2.7.6.3]

Name of this pathway: Biosynthesis of cofactors - Rhizobium sp. K102
KEGG pathway rhik01240
Class: Pathway map

Modules complete in this genome:
Adenine ribonucleotide biosynthesis, IMP => ADP,ATP (M00049)
Coenzyme A biosynthesis, pantothenate => CoA (M00120)
Lipoic acid biosynthesis, plants and bacteria, octanoyl-ACP => dihydrolipoyl-E2/H (M00881)
